Phosphatidylethanolamine Biosynthesis PE(18:0/14:1(9Z)) (SMP0015201, PW016073)

Organism: Homo sapiens
Category: Metabolite Pathway / Metabolic

Description
Phosphatidylethanolamines (PE) are a class of phospholipids that incorporate a phosphoric acid headgroup into a diacylglycerol backbone. They are the second most abundant phospholipid in eukaryotic cell membranes, and contrary to phosphatidylcholine, it is concentrated with phosphatidylserine in the cell membrane's inner leaflet. In Homo sapiens, there exist two phosphatidylethanolamine biosynthesis pathways. In the visualization, all enzymes that are dark green in colour are membrane-localized. The first pathway synthesizes phosphatidylethanolamine from ethanolamine via the Kennedy pathway. First, the cytosol-localized enzyme choline/ethanolamine kinase catalyzes the conversion of choline into phosphocholine. Second, choline-phosphate cytidylyltransferase, localized to the endoplasmic reticulum membrane, catalyzes the conversion of phosphocholine to CDP-choline. Last, choline/ethanolaminephosphotransferase catalyzes phosphatidylcholine biosynthesis from CDP-choline. It requires either magnesium or manganese ions as cofactors. Phosphatidylethanolamine is also synthesized from phosphatidylserine at the mitochondrial inner membrane by phosphatidylserine decarboxylase. Phosphatidylserine, itself, is synthesized using a base-exchange reaction with phosphatidylcholine. This reaction is catalyzed by phosphatidylserine synthase which is located in the endoplasmic reticulum membrane.

Proteins
Phosphatidylserine synthase 1 (PTDSS1, P48651); Phosphatidylserine decarboxylase proenzyme (PISD, Q9UG56); Ethanolamine-phosphate cytidylyltransferase (PCYT2, Q99447); Choline/ethanolaminephosphotransferase 1 (CEPT1, Q9Y6K0); Choline kinase alpha (CHKA, P35790)

Metabolites
Adenosine diphosphate; Adenosine triphosphate; CDP-Ethanolamine; Carbon dioxide; Choline; Cytidine monophosphate; Cytidine triphosphate; DG(18:0/14:1(9Z)/0:0); Ethanolamine; Hydrogen Ion; L-Serine; O-Phosphoethanolamine; PC(18:0/14:1(9Z)); PE(18:0/14:1(9Z)); PS(18:0/14:1(9Z)); Pyrophosphate

Reactions
1. L-Serine + PC(18:0/14:1(9Z)) => Choline + PS(18:0/14:1(9Z)); catalyst: Phosphatidylserine synthase 1 (PTDSS1); EC 2.7.8.-
2. PS(18:0/14:1(9Z)) => PE(18:0/14:1(9Z)) + Carbon dioxide; catalyst: Phosphatidylserine decarboxylase proenzyme (PISD)
3. Ethanolamine + Adenosine triphosphate => Adenosine diphosphate + Hydrogen Ion + O-Phosphoethanolamine; catalyst: Choline kinase alpha (CHKA); EC 2.7.1.82
4. Cytidine triphosphate + O-Phosphoethanolamine => CDP-Ethanolamine + Pyrophosphate; catalyst: Ethanolamine-phosphate cytidylyltransferase (PCYT2); EC 2.7.7.14
5. CDP-Ethanolamine + DG(18:0/14:1(9Z)/0:0) => Cytidine monophosphate + PE(18:0/14:1(9Z)); catalyst: Choline/ethanolaminephosphotransferase 1 (CEPT1)

Linked pathways
Phosphatidylcholine Biosynthesis via PC(18:0/14:1(9Z))

References
PMID 22791820, PMID 10893425, PMID 19915674, PMID 1618328, PMID 16554811, PMID 15489334, PMID 9083101, PMID 14702039